AGORA 1.03 Propionibacterium acnes KPA171202: CoA synthesis
Organism: Propionibacterium acnes KPA171202
11 reactions and 10 genes.

- apoprotein + CoA → acyl carrier protein + H+ + adenosine 3,5-bismonophosphate(4-) in the cytosol. acyl-carrier protein synthase (EC 2.7.8.7), encoded by ((g.580.peg.877)) or ((g.580.peg.1822)).
- ATP + (R)-Pantothenate → D-4-Phosphopantothenate + ADP + H+ in the cytosol. Pantothenate Kinase (EC 2.7.1.33), encoded by 267747.1.peg.1761.
- D-4-Phosphopantothenate + ATP + L-cysteine → N-((R)-4-Phosphopantothenoyl)-L-cysteine + AMP + H+ + Diphosphate in the cytosol. Phosphopantothenate-Cysteine Ligase (EC 6.3.2, 6.3.2.5), encoded by 267747.1.peg.1176.
- N-((R)-4-Phosphopantothenoyl)-L-cysteine + H+ → CO2 + Pantetheine 4-phosphate in the cytosol. Phosphopantothenoylcysteine Decarboxylase (EC 4.1.1.36), encoded by 267747.1.peg.1176.
- ATP + H+ + Pantetheine 4-phosphate → Dephospho-CoA + Diphosphate in the cytosol. Phosphopantetheine Adenylyltransferase (Ec 2.7.7.3), encoded by 267747.1.peg.1446.
- ATP + Dephospho-CoA → ADP + CoA + H+ in the cytosol. Dephospho Coenzyme A Kinase (EC 2.7.1.24), encoded by 267747.1.peg.776.
- ATP + pantetheine ⇌ ADP + H+ + Pantetheine 4-phosphate in the cytosol. ATP:Pantothenate 4-Phosphotransferase, encoded by g.580.peg.815.
- D-4-Phosphopantothenate + CTP + L-cysteine → N-((R)-4-Phosphopantothenoyl)-L-cysteine + CMP + H+ + Diphosphate in the cytosol. (R)-4-Phosphopantothenate:L-Cysteine Ligase Ec:6.3.2.5, encoded by g.580.peg.642.
- 2-Dehydropantoate ⇌ 3-methyl-2-oxobutanoate + formaldehyde in the cytosol. 2 dehydropantoate formaldehyde lyase 3 methyl 2 oxobutanoate forming, encoded by g.580.peg.351.
- 3-methyl-2-oxobutanoate + H2O + 5,10-Methylenetetrahydrofolate → 2-Dehydropantoate + 5,6,7,8-Tetrahydrofolate in the cytosol. 3-methyl-2-oxobutanoate hydroxymethyltransferase (EC 2.1.2.11), encoded by g.580.peg.351.
- 2-Dehydropantoate + H+ + NADPH ⇌ NADP+ + (R)-Pantoate in the cytosol. 2 dehydropantoate 2 reductase, encoded by 267747.1.peg.973.